One subsystem of Leptolyngbya_sp.O-77 (paromita98/RECONSTRUCTION-OF-GENOME-SCALE-METABOLIC-MODEL), a genome-scale metabolic model of an organism or community that the file does not name: 4 reactions and 1 gene.

1. zeaxanthin,NADH:oxygen oxidoreductase, EC 1.14.15.21, 1.14.13.90
   H+ + O2 + NADH + Zeaxanthin → H2O + NAD + Antheraxanthin  (cytosol)
   Genes: NZ_AP017367_1_4635657_4636745

2. zeaxanthin,NADH:oxygen oxidoreductase, EC 1.14.15.21, 1.14.13.90
   H+ + O2 + NADH + Antheraxanthin → H2O + NAD + Violaxanthin  (cytosol)
   Genes: NZ_AP017367_1_4635657_4636745

3. zeaxanthin,NAD(P)H:oxygen oxidoreductase, EC 1.14.15.21, 1.14.13.90
   H+ + O2 + NADPH + Antheraxanthin → H2O + NADP + Violaxanthin  (cytosol)
   Genes: NZ_AP017367_1_4635657_4636745

4. zeaxanthin,NADPH:oxygen oxidoreductase, EC 1.14.15.21, 1.14.13.90
   H+ + O2 + NADPH + Zeaxanthin → H2O + NADP + Antheraxanthin  (cytosol)
   Genes: NZ_AP017367_1_4635657_4636745

Subsystem: violaxanthin, antheraxanthin and zeaxanthin interconversion